A KEGG organism pathway
Organism: Mycobacterium sp. VKM Ac-1817D (Prokaryotes > Bacteria > Actinomycetota > Mycobacterium)
The steps and any description are KEGG's general ones. This genome's genes are matched to them by orthology.

Genes
  G155_06625: DNA repair protein [K10979]
  G155_06665: ATP-dependent DNA ligase [K01971; EC 6.5.1.1]

The pathway described above: Non-homologous end-joining - Mycobacterium sp. VKM Ac-1817D
KEGG pathway myv03450
Class: Genetic Information Processing > Replication and repair
